# Cationic antimicrobial peptide (CAMP) resistance - Bradyrhizobium sp. NDS-1
KEGG pathway bran01503
Organism: Bradyrhizobium sp. NDS-1 (Prokaryotes > Bacteria > Alphaproteobacteria > Bradyrhizobium)
Derived from the reference map by orthology, which does not show that the pathway is active here.
Only part of this genome's gene assignments is listed here.
Class: Human Diseases > Drug resistance: antimicrobial

## Interactions and regulation (reference wiring, genes placed by orthology)
lpxA activates KDO2-lipid A.

## Genes
lpxA (RX330_18395): UDP-N-acetylglucosamine acyltransferase [K00677; EC 2.3.1.129]
